Lactobacillus parabrevis ATCC 53295 (Tjmoutinho/Lactobacillus): Lysine biosynthesis
Organism: Levilactobacillus parabrevis ATCC 53295
3 reactions.
The model file names no subsystems; reactions are grouped by the subsystem or pathway that their identifiers have in BiGG, VMH, KEGG or MetaCyc, so a group may be only a fragment of its pathway.

1. rxn03012, EC 3.5.99.-
   L-2-Amino-6-oxopimelate => H2O + H+ + tetrahydrodipicolinate  (cytosol)

2. UDP-N-acetylmuramoyl-L-alanyl-D-glutamate:(L)-meso-2,6-diaminoheptanedioate gamma-ligase (ADP-forming), EC 6.3.2.13
   ATP + meso-2,6-Diaminopimelate + UDP-N-acetylmuramoyl-L-alanyl-D-glutamate => ADP + Phosphate + H+ + UDP-N-acetylmuramoyl-L-alanyl-D-gamma-glutamyl-meso-2-6-diaminopimelate  (cytosol)

3. UDP-N-acetylmuramoyl-L-alanyl-D-glutamyl-meso-2,6-diaminoheptanedioate:D-alanyl-D-alanine ligase(ADP-forming), EC 6.3.2.10, 6.3.2.15
   ATP + Ala-Ala + UDP-N-acetylmuramoyl-L-alanyl-D-gamma-glutamyl-meso-2-6-diaminopimelate => ADP + Phosphate + H+ + UDP-N-acetylmuramoyl-L-alanyl-D-glutamyl-6-carboxy-L-lysyl-D-alanyl- D-alanine  (cytosol)